AGORA2 Streptococcus agalactiae LMG 15083: Reactions with no subsystem
Organism: Streptococcus agalactiae LMG 15083
13 reactions and 18 genes.

- ADP [cytosol] + 4 proton [extracellular space] + hydrogenphosphate [cytosol] => ATP [cytosol] + Water [cytosol] + 3 proton [cytosol]. ATP synthase (four protons for one ATP) (EC 3.6.3.14), encoded by SAG0082_RS0110375 and SAG0082_RS0110370 and unknown gene and SAG0082_RS0110365 and (SAG0082_RS0110385 or WP_000068054.1) and unknown gene and SAG0082_RS0110380 and unknown genes. MetaNetX MNXR81785.
- 2 proton [cytosol] + 0.5 O2 [cytosol] + Ubiquinol-8 [cytosol] => Water [cytosol] + 2 proton [extracellular space] + Ubiquinone-8 [cytosol]. cytochrome oxidase bd (ubiquinol-8: 2 protons) (EC 1.10.3.14), encoded by 1105273.3.1553.peg or 1105273.3.1554.peg. MetaNetX MNXR55178.
- proton + Nicotinamide adenine dinucleotide - reduced + Riboflavin => Nicotinamide adenine dinucleotide + Reduced riboflavin in the cytosol. flavin reductase (NAD) (EC 1.5.1.36, 1.5.1.41), encoded by SAG0082_RS0108760. MetaNetX MNXR82867.
- Reduced ferredoxin + Nicotinamide adenine dinucleotide phosphate <=> Oxidized ferredoxin + proton + Nicotinamide adenine dinucleotide phosphate - reduced in the cytosol. ferredoxin oxidoreductase (EC 1.18.1.2), encoded by WP_001044158.1. MetaNetX MNXR2293.
- Hydrogen [cytosol] + 2 proton [cytosol] + Ubiquinone-8 [cytosol] => 2 proton [extracellular space] + Ubiquinol-8 [cytosol]. hydrogenase (ubiquinone-8: 2 protons) (EC 1.12.99.6), encoded by unknown genes and (WP_000151500.1 or SAG0082_RS0107950) and unknown genes. MetaNetX MNXR69266.
- proton + Nicotinamide adenine dinucleotide - reduced + Ubiquinone-8 => Nicotinamide adenine dinucleotide + Ubiquinol-8 in the cytosol. NADH dehydrogenase (ubiquinone-8 ) (EC 1.6.5.3), encoded by SAG0082_RS0104940 or SAG0082_RS0107955 or WP_000659009.1 or QOR44_RS02615. MetaNetX MNXR83430.
- 4.5 proton [cytosol] + Nicotinamide adenine dinucleotide - reduced [cytosol] + Ubiquinone-8 [cytosol] => 3.5 proton [extracellular space] + Nicotinamide adenine dinucleotide [cytosol] + Ubiquinol-8 [cytosol]. NADH dehydrogenase (ubiquinone-8 & 3.5 protons) (EC 1.6.5.3), encoded by WP_000137253.1 or nox. MetaNetX MNXR83431.
- 2-Demethylmenaquinone 8 [cytosol] + 3.8 proton [cytosol] + Nicotinamide adenine dinucleotide - reduced [cytosol] => 2-Demethylmenaquinol 8 [cytosol] + 2.8 proton [extracellular space] + Nicotinamide adenine dinucleotide [cytosol]. NADH dehydrogenase (demethylmenaquinone-8 & 2.8 protons) (EC 1.6.5.3), encoded by WP_000137253.1 or nox. MetaNetX MNXR69517.
- 2-Demethylmenaquinone 8 + proton + Nicotinamide adenine dinucleotide - reduced => 2-Demethylmenaquinol 8 + Nicotinamide adenine dinucleotide in the cytosol. NADH dehydrogenase (demethylmenaquinone-8 & 0 protons) (EC 1.6.5.3), encoded by QOR44_RS02615 or SAG0082_RS0107955 or SAG0082_RS0104940 or WP_000659009.1. MetaNetX MNXR26765.
- 2 proton [cytosol] + Menaquinol 8 [cytosol] + 0.5 O2 [cytosol] => Water [cytosol] + 2 proton [extracellular space] + Menaquinone 8 [cytosol]. cytochrome oxidase bd (menaquinol-8: 2 protons) (EC 1.10.3.12), encoded by 1105273.3.1553.peg or 1105273.3.1554.peg. MetaNetX MNXR68616.
- proton + Menaquinone 8 + Nicotinamide adenine dinucleotide - reduced => Menaquinol 8 + Nicotinamide adenine dinucleotide in the cytosol. NADH dehydrogenase (menaquinone-8 & 0 protons) (EC 1.6.5.3), encoded by QOR44_RS02615 or WP_000659009.1 or SAG0082_RS0104940 or SAG0082_RS0107955. MetaNetX MNXR83428.
- 3 proton [cytosol] + Menaquinone 8 [cytosol] + Nicotinamide adenine dinucleotide - reduced [cytosol] => 2 proton [extracellular space] + Menaquinol 8 [cytosol] + Nicotinamide adenine dinucleotide [cytosol]. NADH dehydrogenase (menaquinone-8 & 2 protons) (EC 1.6.5.3), encoded by WP_000137253.1 or nox. MetaNetX MNXR69516.
- 0.0079397 10-Formyltetrahydrofolate + 0.0079397 2-Demethylmenaquinone 8 + 0.0079397 5-Methyltetrahydrofolate + 0.0079397 acyl carrier protein + 0.0018061 Peptidoglycan polymer (n subunits) + 0.0079397 Adenosylcobalamin + 0.0018061 Anteisoheptadecanoyllipoteichoic acid (n=24), linked, unsubstituted + 0.0018061 Anteisoheptadecanoyllipoteichoic acid (n=24), linked, N-acetyl-D-glucosamine + 0.0018061 Anteisoheptadecanoyllipoteichoic acid (n=24), linked, D-alanine substituted + 0.0018061 Anteisoheptadecanoyllipoteichoic acid (n=24), linked, glucose substituted + 0.26756 L-alanine + 0.0079397 S-Adenosyl-L-methionine + 0.1934 L-arginine + 0.14833 L-asparagine + 0.14833 L-aspartate + 41.2914 ATP + 0.0079397 calcium(2+) + 0.0079397 Chloride + 0.0085871 cardiolipin (tetraoctadecanoyl, n-C18:0) + 0.0085871 cardiolipin (14-methyl-hexadecanoyl, anteiso-C17) + 0.0085871 cardiolipin (15-methyl-hexadecanoyl, iso-C17) + 0.0079397 Coenzyme A + 0.0079397 Co2+ + 0.026124 CTP + 0.0079397 Cu2+ + 0.056954 L-cysteine + 0.01739 dATP + 0.0094877 dCTP + 0.0094877 dGTP + DNA replication + 0.01739 dTTP + 0.0079397 Flavin adenine dinucleotide oxidized + 0.0079397 Fe2+ + 0.0079397 Fe3+ + 0.261 L-glutamine + 0.261 L-glutamate + 0.40933 Glycine + 0.0018061 glycerol teichoic acid (n=45), linked, unsubstituted + 0.0018061 glycerol teichoic acid (n=45), linked, D-ala substituted + 0.0018061 glycerol teichoic acid (n=45), linked, glucose substituted + 0.0079397 Reduced glutathione + 0.042403 GTP + 41.257 proton + 0.081948 L-histidine + 0.0018061 Isoheptadecanoyllipoteichoic acid (n=24), linked, unsubstituted + 0.0018061 Isoheptadecanoyllipoteichoic acid (n=24), linked, N-acetyl-D-glucosamine + 0.0018061 Isoheptadecanoyllipoteichoic acid (n=24), linked, D-alanine substituted + 0.0018061 Isoheptadecanoyllipoteichoic acid (n=24), linked, glucose substituted + 0.27043 L-isoleucine + 0.0079397 potassium + 0.34746 L-leucine + 0.3237 L-lysine + 0.1135 L-methionine + 0.0079397 magnesium + 0.0079397 Mn2+ + 0.0079397 Menaquinone 8 + 0.0079397 Nicotinamide adenine dinucleotide + 0.0079397 Nicotinamide adenine dinucleotide phosphate + 0.0085871 phosphatidylethanolamine (dioctadecanoyl, n-C18:0) + 0.0085871 Phosphatidylethanolamine (14-methyl-hexadecanoyl, anteiso-C17) + 0.0085871 Phosphatidylethanolamine (15-methyl-hexadecanoyl, iso-C17) + 0.0085871 Phosphatidylglycerol (dioctadecanoyl, n-C18:0) + 0.0085871 Phosphatidylglycerol (14-methyl-hexadecanoyl, anteiso-C17) + 0.0085871 Phosphatidylglycerol (15-methyl-hexadecanoyl, iso-C17) + 0.17619 L-phenylalanine + 0.0079397 Protoheme + 0.16103 L-proline + Protein biosynthesis + 0.0079397 Putrescine + 0.0079397 Pyridoxal 5-phosphate + 0.0079397 Ubiquinone-8 + 0.0079397 Riboflavin + RNA transcription + 0.21675 L-serine + 0.0079397 Siroheme + 0.0079397 sulfate + 0.0079397 Spermidine + 0.0018061 Stearoyllipoteichoic acid (n=24), linked, unsubstituted + 0.0018061 Stearoyllipoteichoic acid (n=24), linked, N-acetyl-D-glucosamine + 0.0018061 Stearoyllipoteichoic acid (n=24), linked, D-alanine substituted + 0.0018061 Stearoyllipoteichoic acid (n=24), linked, glucose substituted + 0.0018061 minor teichoic acid (acetylgalactosamine glucose phosphate, n=30) + 0.0079397 5,6,7,8-Tetrahydrofolate + 0.0079397 Thiamine diphosphate + 0.18684 L-threonine + 0.054496 L-tryptophan + 0.11104 L-tyrosine + 0.0018061 Undecaprenyl diphosphate + 0.028225 UTP + 0.30772 L-valine + 0.0079397 Zinc => 0.0072242 Peptidoglycan polymer (n-1 subunits) + 41.257 ADP + 0.0079397 apoprotein + Produced biomass + 0.0079397 Cobinamide + 0.0079397 5,6-Dimethylbenzimidazole + 45.354 Water + 41.2491 hydrogenphosphate + 0.1849 Diphosphate in the cytosol. bio1, no gene assigned.

Genes: SAG0082_RS0110375, SAG0082_RS0110370, SAG0082_RS0110365, SAG0082_RS0110385, WP_000068054.1, SAG0082_RS0110380, 1105273.3.1553.peg, 1105273.3.1554.peg, SAG0082_RS0108760, WP_001044158.1, WP_000151500.1, SAG0082_RS0107950, QOR44_RS02615, WP_000659009.1, SAG0082_RS0104940, SAG0082_RS0107955, WP_000137253.1, nox